Pyrimidine synthesis in Salmonella enterica subsp enterica serovar Montevideo str LQC 10
Subsystem of AGORA2 Salmonella enterica subsp enterica serovar Montevideo str LQC 10, a genome-scale metabolic model of Salmonella enterica subsp enterica serovar Montevideo str LQC 10, version 2.01. It holds 23 reactions and 21 genes.

- 2 ATP + L-glutamine + H2O + Bicarbonate → 2 ADP + Carbamoyl phosphate + L-glutamate + 2 H+ + phosphate in the cytosol. Carbamoyl-Phosphate Synthase (Glutamine-Hydrolysing) (EC 6.3.5.5), encoded by 749948.3.798_4.peg or 749948.3.799_1.peg. Rhea 18636; KEGG R00575; MetaNetX MNXR96485.
- L-aspartate + Carbamoyl phosphate → N-Carbamoyl-L-aspartate + H+ + phosphate in the cytosol. aspartate carbamoyltransferase (EC 2.1.3.2), encoded by 749948.3.588_5.peg. Rhea 20016; KEGG R01397; MetaNetX MNXR96080.
- (S)-dihydroorotate + H2O ⇌ N-Carbamoyl-L-aspartate + H+ in the cytosol. Dihydroorotase (EC 3.5.2.3), encoded by 749948.3.1951_6.peg. Rhea 24299; KEGG R01993; MetaNetX MNXR97428.
- ATP + L-glutamine + H2O + UTP → ADP + CTP + L-glutamate + 2 H+ + phosphate in the cytosol. CTP Synthase (Glutamine) (EC 6.3.4.2), encoded by 749948.3.1729_19.peg. Rhea 26429; KEGG R00573; MetaNetX MNXR96945.
- (S)-dihydroorotate + Ubiquinone-8 → Orotate + Ubiquinol-8 in the cytosol. dihydoorotic acid dehydrogenase (quinone8) (EC 1.3.5.2), encoded by 749948.3.2058_12.peg. MetaNetX MNXR68704.
- Orotate + 5-Phospho-alpha-D-ribose 1-diphosphate → Orotidine 5-phosphate + Diphosphate in the cytosol. Orotidine-5-phosphate pyrophosphate phosphoribosyltransferase (EC 2.4.2.10), encoded by 749948.3.88_13.peg. MetaNetX MNXR69599.
- H+ + Orotidine 5-phosphate → CO2 + UMP in the cytosol. Orotidine-5-Phosphate Decarboxylase (EC 4.1.1.23), encoded by 749948.3.231_14.peg. Rhea 11599; KEGG R00965; MetaNetX MNXR102190.
- (S)-dihydroorotate + Menaquinone 8 → Menaquinol 8 + Orotate in the cytosol. dihydroorotic acid (menaquinone-8) (EC 1.3.5.2), encoded by 749948.3.2058_12.peg. MetaNetX MNXR26702.
- ATP + Uridine → ADP + H+ + UMP in the cytosol. Uridine Kinase (ATP:Uridine) (EC 2.7.1.213, 2.7.1.48), encoded by SEEM010_RS37885 or WP_000132082.1 or (WP_000806772.1 or SEEM010_RS31270). KEGG R00964; MetaNetX MNXR105162.
- Cytidine + dCTP → CMP + dCDP + H+ in the cytosol. cytidine kinase (dCTP:Cytidine) (EC 2.7.1.48), encoded by SEEM010_RS37885 or (SEEM010_RS31270 or WP_000806772.1). MetaNetX MNXR73903.
- Cytidine + dUTP → CMP + dUDP + H+ in the cytosol. cytidine kinase (dUTP:Cytidine) (EC 2.7.1.48), encoded by SEEM010_RS37885 or (WP_000806772.1 or SEEM010_RS31270). MetaNetX MNXR73904.
- Cytidine + dATP → CMP + dADP + H+ in the cytosol. cytidine kinase (dATP:Cytidine) (EC 2.7.1.48), encoded by SEEM010_RS37885 or (SEEM010_RS31270 or WP_000806772.1). MetaNetX MNXR59265.
- Cytidine + dGTP → CMP + dGDP + H+ in the cytosol. cytidine kinase (dGTP:Cytidine) (EC 2.7.1.48), encoded by SEEM010_RS37885 or (WP_000806772.1 or SEEM010_RS31270). MetaNetX MNXR73843.
- Cytidine + dTTP → CMP + dTDP + H+ in the cytosol. cytidine kinase (dTTP:Cytidine) (EC 2.7.1.48), encoded by SEEM010_RS37885 or (WP_000806772.1 or SEEM010_RS31270). MetaNetX MNXR73844.
- GTP + Uridine → GDP + H+ + UMP in the cytosol. uridine kinase (GTP:Uridine) (EC 2.7.1.48), encoded by SEEM010_RS37885 or WP_000132082.1 or (WP_000806772.1 or SEEM010_RS31270). KEGG R00968; MetaNetX MNXR105163.
- ITP(3-) + Uridine → H+ + IDP(3-) + UMP in the cytosol. uridine kinase (ITP:Uridine) (EC 2.7.1.48), encoded by SEEM010_RS37885 or WP_000132082.1 or (WP_000806772.1 or SEEM010_RS31270). KEGG R00970; MetaNetX MNXR105164.
- Uridine + UTP → H+ + UDP + UMP in the cytosol. uridine kinase (UTP:Uridine) (EC 2.7.1.48), encoded by SEEM010_RS37885 or (SEEM010_RS31270 or WP_000806772.1). MetaNetX MNXR73712.
- dCTP + Uridine → dCDP + H+ + UMP in the cytosol. uridine kinase (dCTP:Uridine) (EC 2.7.1.48), encoded by SEEM010_RS37885 or (SEEM010_RS31270 or WP_000806772.1). MetaNetX MNXR73895.
- dUTP + Uridine → dUDP + H+ + UMP in the cytosol. uridine kinase (dUTP:Uridine) (EC 2.7.1.48), encoded by SEEM010_RS37885 or (SEEM010_RS31270 or WP_000806772.1). MetaNetX MNXR73896.
- dATP + Uridine → dADP + H+ + UMP in the cytosol. uridine kinase (dATP:Uridine) (EC 2.7.1.48), encoded by SEEM010_RS37885 or (SEEM010_RS31270 or WP_000806772.1). MetaNetX MNXR59266.
- dGTP + Uridine → dGDP + H+ + UMP in the cytosol. uridine kinase (dGTP:Uridine) (EC 2.7.1.48), encoded by SEEM010_RS37885 or (SEEM010_RS31270 or WP_000806772.1). MetaNetX MNXR73814.
- dTTP + Uridine → dTDP + H+ + UMP in the cytosol. uridine kinase (dTTP:Uridine) (EC 2.7.1.48), encoded by SEEM010_RS37885 or (WP_000806772.1 or SEEM010_RS31270). MetaNetX MNXR73845.
- alpha-D-Ribose 5-phosphate + uracil ⇌ H2O + Pseudouridine 5-phosphate in the cytosol. yUMP synthetase (EC 4.2.1.70), encoded by (SEEM010_RS29545 and SEEM010_RS32165) or (SEEM010_RS38365 and SEEM010_RS32395 and SEEM010_RS24255 and SEEM010_RS27120 and (WP_000079130.1 or SEEM010_RS31575) and SEEM010_RS35355). MetaNetX MNXR70083.

Genes: 749948.3.588_5.peg, 749948.3.798_4.peg, 749948.3.799_1.peg, 749948.3.1729_19.peg, 749948.3.2058_12.peg, 749948.3.1951_6.peg, 749948.3.231_14.peg, 749948.3.88_13.peg, SEEM010_RS37885, WP_000132082.1, WP_000806772.1, SEEM010_RS31270, SEEM010_RS29545, SEEM010_RS32165, SEEM010_RS38365, SEEM010_RS32395, SEEM010_RS24255, SEEM010_RS27120, WP_000079130.1, SEEM010_RS31575, SEEM010_RS35355